Citrate cycle (TCA cycle) in Teredinibacter turnerae (strain ATCC 39867 / T7901)
Subsystem of Path2Models BMID000000141274, a genome-scale metabolic model of Teredinibacter turnerae (strain ATCC 39867 / T7901). It holds 26 reactions and 33 genes.
The model assigns no subsystems; reactions are grouped by the KEGG pathway of their KEGG reaction, so a group may be only a fragment of its pathway. Arrows are two-way because the pipeline did not curate directions.

reaction | equation | compartment | EC | gene rule | PMID
MNXR5404_i: oxalosuccinate carboxy-lyase (2-oxoglutarate-forming) | H(+) + oxalatosuccinate(3-) <-> CO(2) + 2-oxoglutarate | intracellular | 1.1.1.41, 1.1.1.42, 4.1.1.- | TERTU_1960 | -
MNXR59171_i: R00621 | 2 H(+) + 2-oxoglutarate + Thiamine diphosphate <-> CO(2) + 3-Carboxy-1-hydroxypropyl-ThPP | intracellular | 1.2.4.2 | TERTU_2522 or TERTU_2520 or TERTU_2521 | -
MNXR59473_i: R03316 | [Dihydrolipoyllysine-residue succinyltransferase] S-succinyldihydrolipoyllysine + Thiamine diphosphate <-> 3-Carboxy-1-hydroxypropyl-ThPP + Enzyme N6-(lipoyl)lysine | intracellular | 1.2.4.2 | TERTU_2522 or TERTU_2520 or TERTU_2521 | -
MNXR59470_i: R03270 | H(+) + [Dihydrolipoyllysine-residue acetyltransferase] S-acetyldihydrolipoyllysine + Thiamine diphosphate <-> 2-Hydroxyethyl-ThPP + Enzyme N6-(lipoyl)lysine | intracellular | 1.2.4.1 | TERTU_1029 or TERTU_1030 or TERTU_2520 | -
MNXR59103_i: pyruvate:thiamin diphosphate acetaldehydetransferase (decarboxylating) | H(+) + H(+) + pyruvate + Thiamine diphosphate <-> CO(2) + 2-Hydroxyethyl-ThPP | intracellular | 1.2.4.1, 2.2.1.6, 4.1.1.1 | TERTU_1029 or TERTU_1060 or TERTU_1061 or TERTU_3370 or TERTU_1030 or TERTU_2520 | -
MNXR4383_i: ATP:oxaloacetate carboxy-lyase (transphosphorylating;phosphoenolpyruvate-forming) | CO(2) + ADP + phosphoenolpyruvate <-> ATP + oxaloacetate | intracellular | 4.1.1.49 | TERTU_1174 or TERTU_0565 | -
MNXR1298_i: acetyl-CoA:oxaloacetate C-acetyltransferase (thioester-hydrolysing) | H2O + acetyl-CoA(4-) + oxaloacetate <-> H(+) + CoA + citrate | intracellular | 2.3.3.1, 2.3.3.3, 4.1.3.7 | TERTU_2529 or TERTU_3368 or TERTU_3369 | -
MNXR443_i: citrate hydro-lyase (cis-aconitate-forming) | H2O + cis-aconitate(3-) <-> citrate | intracellular | 4.2.1.3, 4.2.1.4 | TERTU_1899 or TERTU_3094 | -
MNXR389_i: acetyl-CoA:oxaloacetate C-acetyltransferase [(pro-S)-carboxymethyl-forming, ADP-phosphorylating] | CoA + citrate + ATP <-> acetyl-CoA(4-) + oxaloacetate + ADP + phosphate | intracellular | 2.3.3.8, 4.1.3.6 | TERTU_2529 or TERTU_3368 or TERTU_3369 | -
MNXR15075_i: acetyl-CoA:enzyme N6-(dihydrolipoyl)lysine S-acetyltransferase | dihydrolipoylprotein + acetyl-CoA(4-) <-> CoA + [Dihydrolipoyllysine-residue acetyltransferase] S-acetyldihydrolipoyllysine | intracellular | 2.3.1.12 | TERTU_1030 or TERTU_1029 or TERTU_2520 | -
MNXR56605_i: pyruvate:ferredoxin 2-oxidoreductase (CoA-acetylating) | H(+) + CO(2) + reduced ferredoxin + acetyl-CoA(4-) <-> CoA + oxidized ferredoxin + pyruvate | intracellular | 1.2.7.-, 1.2.7.1 | TERTU_0382 or TERTU_1029 or TERTU_1030 or TERTU_2520 or TERTU_3494 | -
MNXR3972_i: 2-oxoglutarate:ferredoxin oxidoreductase (decarboxylating) | 2 H(+) + CO(2) + 2 reduced ferredoxin + succinyl-CoA(5-) <-> CoA + 2 oxidized ferredoxin + 2-oxoglutarate | intracellular | 1.2.7.3 | TERTU_2520 or TERTU_2521 or TERTU_2522 | -
MNXR31728_i: Isocitrate:NAD+ oxidoreductase (decarboxylating) | NAD(+) + isocitrate(3-) <-> NADH(2-) + CO(2) + 2-oxoglutarate | intracellular | 1.1.1.286, 1.1.1.41 | TERTU_1960 | -
MNXR55831_i: GTP:oxaloacetate carboxy-lyase (adding GTP;phosphoenolpyruvate-forming) | H(+) + oxaloacetate + GTP <-> CO(2) + GDP(2-) + phosphoenolpyruvate | intracellular | 4.1.1.32 | TERTU_0565 or TERTU_1174 | -
MNXR57656_i: ITP:oxaloacetate carboxy-lyase (adding ITP; phosphoenolpyruvate-forming) | H(+) + CO(2) + phosphoenolpyruvate + IDP <-> ITP(3-) + oxaloacetate | intracellular | 4.1.1.32, 4.1.1.49 | TERTU_0565 or TERTU_1174 | -
MNXR59181_i: Succinate:CoA ligase (IDP-forming) | H(+) + phosphate + IDP + succinyl-CoA(5-) <-> CoA + succinate(2-) + ITP(3-) | intracellular | 6.2.1.4 | TERTU_2518 or TERTU_2519 | -
MNXR4958_i: Succinate:CoA ligase (ADP-forming) | ADP + phosphate + succinyl-CoA(5-) <-> CoA + succinate(2-) + ATP | intracellular | 6.2.1.4, 6.2.1.5 | TERTU_2518 or TERTU_2519 | -
MNXR55927_i: Succinate:CoA ligase (GDP-forming) | H(+) + CoA + succinate(2-) + GTP <-> GDP(2-) + phosphate + succinyl-CoA(5-) | intracellular | 6.2.1.4 | TERTU_2518 or TERTU_2519 | -
MNXR15076_i: succinyl-CoA:enzyme N6-(dihydrolipoyl)lysine S-succinyltransferase | dihydrolipoylprotein + succinyl-CoA(5-) <-> CoA + [Dihydrolipoyllysine-residue succinyltransferase] S-succinyldihydrolipoyllysine | intracellular | 2.3.1.61 | TERTU_2521 or TERTU_2520 or TERTU_2522 | -
MNXR35686_i: Succinate:ubiquinone oxidoreductase | succinate(2-) + Ubiquinone <-> Ubiquinol + fumarate(2-) | intracellular | 1.3.5.1 | TERTU_2523 or TERTU_2524 or TERTU_2525 or TERTU_2526 or TERTU_3684 or TERTU_3685 or TERTU_3686 | -
MNXR2338_i: (S)-malate hydro-lyase (fumarate-forming) | H2O + fumarate(2-) <-> (S)-malate | intracellular | 4.2.1.2 | TERTU_3017 or TERTU_3095 | -
MNXR3464_i: (S)-malate:NAD+ oxidoreductase | H(+) + NADH(2-) + oxaloacetate <-> NAD(+) + (S)-malate | intracellular | 1.1.1.299, 1.1.1.37, 1.1.1.38 | TERTU_1732 | -
MNXR60456_i: enzyme N6-(dihydrolipoyl)lysine:NAD+ oxidoreductase | H(+) + NADH(2-) + Enzyme N6-(lipoyl)lysine <-> dihydrolipoylprotein + NAD(+) | intracellular | 1.8.1.4 | TERTU_2520 or TERTU_2521 or TERTU_2522 or TERTU_1029 or TERTU_1030 | -
MNXR4112_i: Pyruvate:carbon-dioxide ligase (ADP-forming) | pyruvate + ATP + bicarbonate <-> H(+) + oxaloacetate + ADP + phosphate | intracellular | 6.4.1.1 | TERTU_2785 or TERTU_2786 or TERTU_2787 | -
MNXR35657_i: Isocitrate:NADP+ oxidoreductase | H(+) + oxalatosuccinate(3-) + NADPH <-> NADP(+) + isocitrate(3-) | intracellular | 1.1.1.42 | TERTU_1960 | -
MNXR30609_i: isocitrate hydro-lyase (cis-aconitate-forming) | H2O + cis-aconitate(3-) <-> isocitrate(3-) | intracellular | 4.2.1.3 | TERTU_1899 or TERTU_3094 | -